ProkkaHalomonasModel (EnuhBlaise/Halomonas-elongata-Genome-Scale-Model): Threonine and Lysine Metabolism
Organism: an organism or community that the file does not name
14 reactions and 22 genes.
The model file names no subsystems; reactions are grouped by the subsystem or pathway that their identifiers have in BiGG, VMH, KEGG or MetaCyc, so a group may be only a fragment of its pathway.

reaction | equation | compartment | EC | gene rule | PMID
ASPK: Aspartate kinase | L-Aspartate + ATP ⇌ 4-Phospho-L-aspartate + ADP | cytosol | 2.7.2.4 | JKPJFFLP_01469 or JKPJFFLP_05770 | -
ASAD: Aspartate-semialdehyde dehydrogenase | L-Aspartate 4-semialdehyde + NADP+ + Phosphate ⇌ 4-Phospho-L-aspartate + H+ + NADPH | cytosol | 1.2.1.11 | JKPJFFLP_01796 | -
ATHRDHr: L-allo-threonine dehydrogenase | L-Allo-threonine + NADP+ ⇌ L-2-Amino-3-oxobutanoate + H+ + NADPH | cytosol | 1.1.1.381 | JKPJFFLP_00947 or JKPJFFLP_04657 | -
HSDy: Homoserine dehydrogenase (NADPH) | L-Homoserine + NADP+ ⇌ L-Aspartate 4-semialdehyde + H+ + NADPH | cytosol | 1.1.1.3 | JKPJFFLP_03227 | -
DHDPS: Dihydrodipicolinate synthase | L-Aspartate 4-semialdehyde + Pyruvate → 2,3-Dihydrodipicolinate + H+ + 2 H2O | cytosol | - | JKPJFFLP_01798 or JKPJFFLP_02769 or JKPJFFLP_05567 | -
DHDPRy: Dihydrodipicolinate reductase (NADPH) | 2,3-Dihydrodipicolinate + H+ + NADPH → NADP+ + 2,3,4,5-Tetrahydrodipicolinate | cytosol | 1.3.1.26 | JKPJFFLP_00695 | -
THDPS: Tetrahydrodipicolinate succinylase | H2O + Succinyl-CoA + 2,3,4,5-Tetrahydrodipicolinate → CoA + N-Succinyl-2-L-amino-6-oxoheptanedioate | cytosol | 2.3.1.117 | - | -
SDPTA: Succinyldiaminopimelate transaminase | 2-Oxoglutarate + N-Succinyl-LL-2,6-diaminoheptanedioate ⇌ L-Glutamate + N-Succinyl-2-L-amino-6-oxoheptanedioate | cytosol | 2.6.1.17 | JKPJFFLP_01475 or JKPJFFLP_03527 | -
HSK: Homoserine kinase | ATP + L-Homoserine → ADP + H+ + O-Phospho-L-homoserine | cytosol | 2.7.1.39 | JKPJFFLP_03466 | -
THRS: Threonine synthase | H2O + O-Phospho-L-homoserine → Phosphate + L-Threonine | cytosol | 4.2.3.1 | JKPJFFLP_02018 or JKPJFFLP_03307 or JKPJFFLP_03467 | -
SDPDS: Succinyl-diaminopimelate desuccinylase | H2O + N-Succinyl-LL-2,6-diaminoheptanedioate → LL-2,6-Diaminoheptanedioate + Succinate | cytosol | 3.5.1.18 | JKPJFFLP_00058 or JKPJFFLP_00623 or JKPJFFLP_03797 | -
DAPE: Diaminopimelate epimerase | LL-2,6-Diaminoheptanedioate ⇌ Meso-2,6-Diaminoheptanedioate | cytosol | 5.1.1.7 | JKPJFFLP_00340 | -
DAPDC: Diaminopimelate decarboxylase | Meso-2,6-Diaminoheptanedioate + H+ → CO2 + L-Lysine | cytosol | 4.1.1.20 | JKPJFFLP_05493 | -
LYSDC: Lysine decarboxylase | H+ + L-Lysine → 1,5-Diaminopentane + CO2 | cytosol | 4.1.1.18 | JKPJFFLP_03354 | -

Genes: JKPJFFLP_01796, JKPJFFLP_01469, JKPJFFLP_05770, JKPJFFLP_00947, JKPJFFLP_04657, JKPJFFLP_05493, JKPJFFLP_00340, JKPJFFLP_00695, JKPJFFLP_01798, JKPJFFLP_02769, JKPJFFLP_05567, JKPJFFLP_03227, JKPJFFLP_03466, JKPJFFLP_03354, JKPJFFLP_00058, JKPJFFLP_00623, JKPJFFLP_03797, JKPJFFLP_01475, JKPJFFLP_03527, JKPJFFLP_02018, JKPJFFLP_03307, JKPJFFLP_03467